A KEGG organism pathway
Organism: Neisseria meningitidis NZ-05/33 (serogroup B) (Prokaryotes > Bacteria > Betaproteobacteria > Neisseria)
Projected from a reference pathway through KEGG orthologs, so not all of it need apply to this organism.

Interactions and regulation (reference wiring, genes placed by orthology):
- Key: -> activation, -| inhibition, => induced expression, =| repressed expression, --- binding, -+- dissociation, ..> indirect effect, -/- lost interaction, ... state change.
- Nitrate/Nitrite is linked to NMBNZ0533_1215 [narX] (relation type not given)
- NMBNZ0533_1215 [narX] -> NMBNZ0533_1216 [narL] (phosphorylation)
- glnD -> glnB
- Nitrogen is linked to NMBNZ0533_0114 [ntrY] (relation type not given)
- NMBNZ0533_0114 [ntrY] -> NMBNZ0533_0115 [ntrX] (phosphorylation)
- rpoN => NMBNZ0533_0019 [pilA] group (NMBNZ0533_0019 [pilA], NMBNZ0533_0021 [pilA], NMBNZ0533_0023 [pilA], NMBNZ0533_0024 [pilA], NMBNZ0533_0025 [pilA], NMBNZ0533_0029 [pilA])
- NMBNZ0533_1582 [regA] => petA; petB; NMBNZ0533_1983 [CYC1]; ccoN; ccoO

Genes:
- NMBNZ0533_0570: protease Do [K04771; EC 3.4.21.107]
- dnaA (NMBNZ0533_0427): chromosomal replication initiator protein DnaA [K02313]
- NMBNZ0533_1818: putative D-alanyl-D-alanine dipeptidase [K08641; EC 3.4.13.22]
- NMBNZ0533_1215: sensor histidine kinase [K07673; EC 2.7.13.3]
- NMBNZ0533_1216: DNA-binding response regulator, LuxR family [K07684]
- glnD (NMBNZ0533_1177): protein-P-II uridylyltransferase [K00990; EC 2.7.7.59]
- glnB (NMBNZ0533_0328): nitrogen regulatory protein P-II [K04751]
- glnA (NMBNZ0533_1886): glutamine synthetase, type I [K01915; EC 6.3.1.2]
- NMBNZ0533_0114: sensor histidine kinase [K13598; EC 2.7.13.3]
- NMBNZ0533_0115: DNA-binding response regulator, Fis family [K13599]
- rpoN (NMBNZ0533_0223): RNA polymerase sigma-54 factor [K03092]
- NMBNZ0533_0019: fimbrial protein [K02650]
- NMBNZ0533_0021: fimbrial protein [K02650]
- NMBNZ0533_0023: fimbrial protein [K02650]
- NMBNZ0533_0024: fimbrial protein [K02650]
- NMBNZ0533_0025: fimbrial protein [K02650]
- NMBNZ0533_0029: fimbrial protein [K02650]
- NMBNZ0533_1582: response regulator, Fis family [K15012]
- petA (NMBNZ0533_1985): ubiquinol-cytochrome c reductase, iron-sulfur subunit [K00411; EC 7.1.1.8]
- petB (NMBNZ0533_1984): ubiquinol-cytochrome-c reductase, cytochrome b [K00412]
- NMBNZ0533_1983: cytochrome C1 family protein [K00413]
- ccoN (NMBNZ0533_1699): cytochrome c oxidase, cbb3-type, subunit I [K00404; EC 7.1.1.9]
- ccoO (NMBNZ0533_1698): cytochrome c oxidase, cbb3-type, subunit II [K00405]
- NMBNZ0533_1710: putative type I secretion outer membrane protein, TolC family [K12340]
- ctrA (NMBNZ0533_0077): capsule polysaccharide export outer membrane protein CtrA [K01991]
- ptpA (NMBNZ0533_1258): protein-tyrosine-phosphatase, low molecular weight [K25307; EC 3.1.3.48]

The pathway described above: Two-component system - Neisseria meningitidis NZ-05/33 (serogroup B)
KEGG pathway nmz02020
Class: Environmental Information Processing > Signal transduction

Two-component signal transduction systems enable bacteria to sense, respond, and adapt to changes in their environment or in their intracellular state. Each two-component system consists of a sensor protein-histidine kinase (HK) and a response regulator (RR). In the prototypical two-component pathway, the sensor HK phosphorylates its own conserved His residue in response to a signal(s) in the environment. Subsequently, the phosphoryl group of HK is transferred onto a specific Asp residue on the RR. The activated RR can then effect changes in cellular physiology, often by regulating gene expression. Two-component pathways thus often enable cells to sense and respond to stimuli by inducing changes in transcription.
